bin_207 (David-Lee86/min-com-choc): cardiolipin biosynthesis I
Organism: an organism or community that the file does not name
3 reactions and 1 gene.

1. 3-phosphatidyl-1'-glycerol-3'-phosphate synthase
   a CDP-diacylglycerol + sn-glycerol 3-phosphate → CMP + a phosphatidylglycerophosphate + H+  (cytosol)
   Genes: bin_207_contig10_338868_339470_-

2. PGP phosphatase
   a phosphatidylglycerophosphate + H2O → a phosphatidylglycerol + phosphate  (cytosol)

3. CARDIOLIPSYN-RXN
   2 a phosphatidylglycerol → a cardiolipin + glycerol  (cytosol)
   Genes: bin_207_contig10_338868_339470_-